One subsystem of Latilactobacillus_curvatus_ELA214061_testmultiplegenomes (TheMEMOLab/SalmonMicrobialGenomeAtlas_SMGA), a genome-scale metabolic model of Latilactobacillus curvatus: 50 reactions and 34 genes.

reaction | equation | compartment | EC | gene rule | PMID
adenine deaminase | Adenine + H2O + H+ => Hypoxanthine + Ammonium | cytosol | 3.5.4.2 | Latilactobacillus_curvatus_ELA214061__testmultiplegenomes.RAST.CDS.404 | -
Adenylate Kinase | AMP + ATP <=> 2 ADP | cytosol | 2.7.4.3 | Latilactobacillus_curvatus_ELA214061__testmultiplegenomes.RAST.CDS.1063 | -
adenylate kinase (Inorganic triphosphate) | AMP + triphosphate(5-) <=> ADP + Diphosphate | cytosol | 2.7.4.3 | Latilactobacillus_curvatus_ELA214061__testmultiplegenomes.RAST.CDS.1063 | -
Adenylate Cyclase | ATP => 3,5-cyclic AMP(1-) + Diphosphate | cytosol | 4.6.1.1 | Latilactobacillus_curvatus_ELA214061__testmultiplegenomes.RAST.CDS.1511 | -
ADPribose Diphosphatase | ADPribose + H2O => AMP + 2 H+ + alpha-D-Ribose 5-phosphate | cytosol | 3.6.1.13 | Latilactobacillus_curvatus_ELA214061__testmultiplegenomes.RAST.CDS.953 | -
3, 5-Bisphosphate Nucleotidase | H2O + adenosine 3,5-bismonophosphate(4-) => AMP + phosphate | cytosol | 3.1.3.7, 3.1.3.97 | - | -
CTP Synthase (NH3) | ATP + Ammonium + UTP => ADP + CTP + 2 H+ + phosphate | cytosol | 6.3.4.2 | Latilactobacillus_curvatus_ELA214061__testmultiplegenomes.RAST.CDS.470 | -
ribonucleoside-triphosphate reductase (CTP) | CTP + Reduced thioredoxin => dCTP + H2O + Oxidized thioredoxin | cytosol | 1.17.4.2 | Latilactobacillus_curvatus_ELA214061__testmultiplegenomes.RAST.CDS.1333 | -
Cytidine hydrolase | Cytidine + H2O => cytosine + D-ribose | cytosol | 3.2.2.3, 3.2.2.8 | Latilactobacillus_curvatus_ELA214061__testmultiplegenomes.RAST.CDS.730 | -
ATPcytidine 5-Phosphotransferase | ATP + Cytidine => ADP + CMP + H+ | cytosol | 2.7.1.213, 2.7.1.48 | Latilactobacillus_curvatus_ELA214061__testmultiplegenomes.RAST.CDS.537 | -
cytidine kinase (GTP) | Cytidine + GTP => CMP + GDP + H+ | cytosol | 2.7.1.213, 2.7.1.48 | Latilactobacillus_curvatus_ELA214061__testmultiplegenomes.RAST.CDS.537 | -
ITPcytidine 5-phosphotransferase | Cytidine + ITP(3-) => CMP + H+ + IDP(3-) | cytosol | - | Latilactobacillus_curvatus_ELA214061__testmultiplegenomes.RAST.CDS.537 | -
UTPcytidine 5-phosphotransferase | Cytidine + UTP => CMP + H+ + UDP | cytosol | - | Latilactobacillus_curvatus_ELA214061__testmultiplegenomes.RAST.CDS.537 | -
Cytidylate Kinase (CMP) | ATP + CMP <=> ADP + CDP | cytosol | 2.7.4.14, 2.7.4.25 | Latilactobacillus_curvatus_ELA214061__testmultiplegenomes.RAST.CDS.648 | -
Ribonucleoside-Diphosphate Reductase (CDP) | CDP + Reduced thioredoxin => dCDP + H2O + Oxidized thioredoxin | cytosol | 1.17.4.1 | Latilactobacillus_curvatus_ELA214061__testmultiplegenomes.RAST.CDS.1104 and Latilactobacillus_curvatus_ELA214061__testmultiplegenomes.RAST.CDS.1103 and Latilactobacillus_curvatus_ELA214061__testmultiplegenomes.RAST.CDS.1522 | -
Cytidylate Kinase (dCMP) | ATP + dCMP <=> ADP + dCDP | cytosol | 2.7.4.13, 2.7.4.14, 2.7.4.25 | Latilactobacillus_curvatus_ELA214061__testmultiplegenomes.RAST.CDS.648 | -
Deoxyadenosine Kinase | ATP + 2-deoxyadenosine => ADP + dAMP(2-) + H+ | cytosol | 2.7.1.145, 2.7.1.74, 2.7.1.76 | Latilactobacillus_curvatus_ELA214061__testmultiplegenomes.RAST.CDS.818 and Latilactobacillus_curvatus_ELA214061__testmultiplegenomes.RAST.CDS.818 | -
ATP:AMP Phosphotransferase Ec:2.7.4.11 | ATP + dAMP(2-) <=> ADP + dADP | cytosol | - | Latilactobacillus_curvatus_ELA214061__testmultiplegenomes.RAST.CDS.1063 | -
guanylate kinase (GMPdATP) | dATP + GMP <=> dADP + GDP | cytosol | 2.7.4.8 | Latilactobacillus_curvatus_ELA214061__testmultiplegenomes.RAST.CDS.1727 or Latilactobacillus_curvatus_ELA214061__testmultiplegenomes.RAST.CDS.145 | -
Deoxyuridine Kinase (ATP:Deoxyuridine) | ATP + Deoxyuridine => ADP + dUMP + H+ | cytosol | 2.7.1.145, 2.7.1.21 | Latilactobacillus_curvatus_ELA214061__testmultiplegenomes.RAST.CDS.350 | -
Thymidylate Synthase | dUMP + 5,10-Methylenetetrahydrofolate => 7,8-Dihydrofolate + dTMP | cytosol | 2.1.1.45 | Latilactobacillus_curvatus_ELA214061__testmultiplegenomes.RAST.CDS.662 | -
DTMP Kinase | ATP + dTMP => ADP + dTDP | cytosol | 2.7.4.12, 2.7.4.13, 2.7.4.9 | Latilactobacillus_curvatus_ELA214061__testmultiplegenomes.RAST.CDS.417 | -
Nucleoside-Diphosphate Kinase (ATP:dTDP) | ATP + dTDP <=> ADP + dTTP | cytosol | 2.7.4.6 | - | -
ATP:dUMP Phosphotransferase | ATP + dUMP <=> ADP + dUDP | cytosol | - | Latilactobacillus_curvatus_ELA214061__testmultiplegenomes.RAST.CDS.417 | -
Guanosine ribohydrolase | Guanosine + H2O => Guanine + D-ribose | cytosol | 3.2.2.1, 3.2.2.8 | Latilactobacillus_curvatus_ELA214061__testmultiplegenomes.RAST.CDS.743 or Latilactobacillus_curvatus_ELA214061__testmultiplegenomes.RAST.CDS.1004 | -
Inosine hydrolase | H2O + Inosine => Hypoxanthine + D-ribose | cytosol | 3.2.2.1, 3.2.2.2, 3.2.2.8 | Latilactobacillus_curvatus_ELA214061__testmultiplegenomes.RAST.CDS.730 or (Latilactobacillus_curvatus_ELA214061__testmultiplegenomes.RAST.CDS.1004 or Latilactobacillus_curvatus_ELA214061__testmultiplegenomes.RAST.CDS.743) | -
nucleoside-triphosphatase (GTP) | GTP + H2O => GDP + H+ + phosphate | cytosol | 3.6.1.15, 3.6.1.5, 3.6.5.1 | Latilactobacillus_curvatus_ELA214061__testmultiplegenomes.RAST.CDS.1040 or Latilactobacillus_curvatus_ELA214061__testmultiplegenomes.RAST.CDS.137 | -
Nucleoside Triphosphate Pyrophosphorylase (dITP) | dITP(4-) + H2O => 2-deoxyinosine 5-phosphate(2-) + H+ + Diphosphate | cytosol | 3.6.1.-, 3.6.1.66 | Latilactobacillus_curvatus_ELA214061__testmultiplegenomes.RAST.CDS.1285 | -
5-Nucleotidase (DIMP) | 2-deoxyinosine 5-phosphate(2-) + H2O => Deoxyinosine + phosphate | cytosol | - | Latilactobacillus_curvatus_ELA214061__testmultiplegenomes.RAST.CDS.988 | -
Nucleoside Triphosphate Pyrophosphorylase (XTP) | H2O + XTP => H+ + Diphosphate + Xanthosine 5-phosphate | cytosol | 3.6.1.-, 3.6.1.66 | Latilactobacillus_curvatus_ELA214061__testmultiplegenomes.RAST.CDS.1285 | -
GMP Synthase | ATP + L-glutamine + H2O + Xanthosine 5-phosphate => AMP + L-glutamate + GMP + 2 H+ + Diphosphate | cytosol | 6.3.5.2 | Latilactobacillus_curvatus_ELA214061__testmultiplegenomes.RAST.CDS.1379 or Latilactobacillus_curvatus_ELA214061__testmultiplegenomes.RAST.CDS.1379 | -
Guanylate Kinase (GMP:ATP) | ATP + GMP <=> ADP + GDP | cytosol | 2.7.4.8 | Latilactobacillus_curvatus_ELA214061__testmultiplegenomes.RAST.CDS.145 or Latilactobacillus_curvatus_ELA214061__testmultiplegenomes.RAST.CDS.1727 | -
GMP Reductase | GMP + 2 H+ + NADPH => IMP + NADP+ + Ammonium | cytosol | 1.7.1.7 | Latilactobacillus_curvatus_ELA214061__testmultiplegenomes.RAST.CDS.1738 | -
Adenylosuccinate Synthase | L-aspartate + GTP + IMP => N6-(1,2-Dicarboxyethyl)-AMP + GDP + 2 H+ + phosphate | cytosol | 6.3.4.4 | Latilactobacillus_curvatus_ELA214061__testmultiplegenomes.RAST.CDS.1570 | -
IMP Dehydrogenase | H2O + IMP + NAD+ => H+ + NADH + Xanthosine 5-phosphate | cytosol | 1.1.1.205 | Latilactobacillus_curvatus_ELA214061__testmultiplegenomes.RAST.CDS.1283 or Latilactobacillus_curvatus_ELA214061__testmultiplegenomes.RAST.CDS.749 | -
Nucleoside Triphosphate Pyrophosphorylase (ITP) | H2O + ITP(3-) => H+ + IMP + Diphosphate | cytosol | 3.6.1.-, 3.6.1.8, 3.6.1.9 | Latilactobacillus_curvatus_ELA214061__testmultiplegenomes.RAST.CDS.1285 | -
guanosine-3,5-bis(diphosphate) 3-diphosphatase | H2O + Guanosine 3,5-bis(diphosphate) => GDP + Diphosphate | cytosol | 3.1.7.2 | Latilactobacillus_curvatus_ELA214061__testmultiplegenomes.RAST.CDS.40 | -
Ribonucleoside-Diphosphate Reductase (ADP) | ADP + Reduced thioredoxin => dADP + H2O + Oxidized thioredoxin | cytosol | 1.17.4.1 | Latilactobacillus_curvatus_ELA214061__testmultiplegenomes.RAST.CDS.1103 and Latilactobacillus_curvatus_ELA214061__testmultiplegenomes.RAST.CDS.1104 and Latilactobacillus_curvatus_ELA214061__testmultiplegenomes.RAST.CDS.1522 | -
Ribonucleoside-Diphosphate Reductase (GDP) | GDP + Reduced thioredoxin => dGDP + H2O + Oxidized thioredoxin | cytosol | 1.17.4.1 | (Latilactobacillus_curvatus_ELA214061__testmultiplegenomes.RAST.CDS.1103 and Latilactobacillus_curvatus_ELA214061__testmultiplegenomes.RAST.CDS.1104 and Latilactobacillus_curvatus_ELA214061__testmultiplegenomes.RAST.CDS.1522) or (Latilactobacillus_curvatus_ELA214061__testmultiplegenomes.RAST.CDS.1292 or Latilactobacillus_curvatus_ELA214061__testmultiplegenomes.RAST.CDS.1818 or Latilactobacillus_curvatus_ELA214061__testmultiplegenomes.RAST.CDS.364) | -
Deoxyguanylate Kinase (dGMP:ATP) | ATP + dGMP <=> ADP + dGDP | cytosol | 2.7.4.12, 2.7.4.13, 2.7.4.8 | Latilactobacillus_curvatus_ELA214061__testmultiplegenomes.RAST.CDS.145 or Latilactobacillus_curvatus_ELA214061__testmultiplegenomes.RAST.CDS.1727 | -
Ribonucleoside-Diphosphate Reductase (UDP) | Reduced thioredoxin + UDP => dUDP + H2O + Oxidized thioredoxin | cytosol | 1.17.4.1 | Latilactobacillus_curvatus_ELA214061__testmultiplegenomes.RAST.CDS.1522 and Latilactobacillus_curvatus_ELA214061__testmultiplegenomes.RAST.CDS.1103 and Latilactobacillus_curvatus_ELA214061__testmultiplegenomes.RAST.CDS.1104 | -
ribonucleoside-triphosphate reductase (ATP) | ATP + Reduced thioredoxin => dATP + H2O + Oxidized thioredoxin | cytosol | 1.17.4.2 | Latilactobacillus_curvatus_ELA214061__testmultiplegenomes.RAST.CDS.1333 | -
ribonucleoside-triphosphate reductase (GTP) | GTP + Reduced thioredoxin => dGTP + H2O + Oxidized thioredoxin | cytosol | 1.17.4.2 | Latilactobacillus_curvatus_ELA214061__testmultiplegenomes.RAST.CDS.1333 | -
ribonucleoside-triphosphate reductase (UTP) | Reduced thioredoxin + UTP => dUTP + H2O + Oxidized thioredoxin | cytosol | 1.17.4.2 | Latilactobacillus_curvatus_ELA214061__testmultiplegenomes.RAST.CDS.1333 | -
Thymidine Kinase (ATP:Thymidine) | ATP + Thymidine => ADP + dTMP + H+ | cytosol | 2.7.1.145, 2.7.1.21 | Latilactobacillus_curvatus_ELA214061__testmultiplegenomes.RAST.CDS.350 | -
UMP Kinase | ATP + UMP <=> ADP + UDP | cytosol | 2.7.4.14, 2.7.4.22, 2.7.4.4 | Latilactobacillus_curvatus_ELA214061__testmultiplegenomes.RAST.CDS.238 | -
Uridine hydrolase | H2O + Uridine => D-ribose + uracil | cytosol | 3.2.2.3 | Latilactobacillus_curvatus_ELA214061__testmultiplegenomes.RAST.CDS.730 | -
Xanthosine hydrolase | H2O + xanthosine => D-ribose + Xanthine | cytosol | 3.2.2.1 | Latilactobacillus_curvatus_ELA214061__testmultiplegenomes.RAST.CDS.1004 or Latilactobacillus_curvatus_ELA214061__testmultiplegenomes.RAST.CDS.743 | -
5-Nucleotidase (dGMP) | dGMP + H2O => Deoxyguanosine + phosphate | cytosol | 3.1.3.5, 3.1.3.89 | Latilactobacillus_curvatus_ELA214061__testmultiplegenomes.RAST.CDS.988 | -
ATP:Deoxyguanosine 5-Phosphotransferase | ATP + Deoxyguanosine => ADP + dGMP + H+ | cytosol | - | Latilactobacillus_curvatus_ELA214061__testmultiplegenomes.RAST.CDS.818 and Latilactobacillus_curvatus_ELA214061__testmultiplegenomes.RAST.CDS.818 | -

Genes: Latilactobacillus_curvatus_ELA214061__testmultiplegenomes.RAST.CDS.404, Latilactobacillus_curvatus_ELA214061__testmultiplegenomes.RAST.CDS.1063, Latilactobacillus_curvatus_ELA214061__testmultiplegenomes.RAST.CDS.1511, Latilactobacillus_curvatus_ELA214061__testmultiplegenomes.RAST.CDS.953, Latilactobacillus_curvatus_ELA214061__testmultiplegenomes.RAST.CDS.1570, Latilactobacillus_curvatus_ELA214061__testmultiplegenomes.RAST.CDS.470, Latilactobacillus_curvatus_ELA214061__testmultiplegenomes.RAST.CDS.730, Latilactobacillus_curvatus_ELA214061__testmultiplegenomes.RAST.CDS.537, Latilactobacillus_curvatus_ELA214061__testmultiplegenomes.RAST.CDS.648, Latilactobacillus_curvatus_ELA214061__testmultiplegenomes.RAST.CDS.818, Latilactobacillus_curvatus_ELA214061__testmultiplegenomes.RAST.CDS.145, Latilactobacillus_curvatus_ELA214061__testmultiplegenomes.RAST.CDS.1727, Latilactobacillus_curvatus_ELA214061__testmultiplegenomes.RAST.CDS.417, Latilactobacillus_curvatus_ELA214061__testmultiplegenomes.RAST.CDS.350, Latilactobacillus_curvatus_ELA214061__testmultiplegenomes.RAST.CDS.1738, Latilactobacillus_curvatus_ELA214061__testmultiplegenomes.RAST.CDS.1379, Latilactobacillus_curvatus_ELA214061__testmultiplegenomes.RAST.CDS.743, Latilactobacillus_curvatus_ELA214061__testmultiplegenomes.RAST.CDS.1004, Latilactobacillus_curvatus_ELA214061__testmultiplegenomes.RAST.CDS.1283, Latilactobacillus_curvatus_ELA214061__testmultiplegenomes.RAST.CDS.749, Latilactobacillus_curvatus_ELA214061__testmultiplegenomes.RAST.CDS.988, Latilactobacillus_curvatus_ELA214061__testmultiplegenomes.RAST.CDS.1040, Latilactobacillus_curvatus_ELA214061__testmultiplegenomes.RAST.CDS.137, Latilactobacillus_curvatus_ELA214061__testmultiplegenomes.RAST.CDS.1285, Latilactobacillus_curvatus_ELA214061__testmultiplegenomes.RAST.CDS.40, Latilactobacillus_curvatus_ELA214061__testmultiplegenomes.RAST.CDS.1103, Latilactobacillus_curvatus_ELA214061__testmultiplegenomes.RAST.CDS.1104, Latilactobacillus_curvatus_ELA214061__testmultiplegenomes.RAST.CDS.1522, Latilactobacillus_curvatus_ELA214061__testmultiplegenomes.RAST.CDS.1292, Latilactobacillus_curvatus_ELA214061__testmultiplegenomes.RAST.CDS.1818, Latilactobacillus_curvatus_ELA214061__testmultiplegenomes.RAST.CDS.364, Latilactobacillus_curvatus_ELA214061__testmultiplegenomes.RAST.CDS.1333, Latilactobacillus_curvatus_ELA214061__testmultiplegenomes.RAST.CDS.662, Latilactobacillus_curvatus_ELA214061__testmultiplegenomes.RAST.CDS.238

Subsystem: Nucleotide interconversion